A KEGG organism pathway
Organism: Listeria monocytogenes 10403S (serotype 1/2a) (Prokaryotes > Bacteria > Bacilli > Listeria)
The steps and any description are KEGG's general ones. This genome's genes are matched to them by orthology.

Reaction sequence 1 (genes listed for only part of it):
Step 1: L-Glutamate => 4-Aminobutanoate. L-Glutamate <=> 4-Aminobutanoate + CO2 (R00261, EC 4.1.1.15). Catalysed by glutamate decarboxylase: LMRG_00139, LMRG_01814, LMRG_01479.
Step 2: 4-Aminobutanoate <=> Succinate semialdehyde. Reaction R01648 or R10178. No gene is listed for this step.
Step 3: Succinate semialdehyde => Succinate. Succinate semialdehyde + NAD+ + H2O <=> Succinate + NADH + H+ (R00713, EC 1.2.1.16). Catalysed by succinate-semialdehyde dehydrogenase / glutarate-semialdehyde dehydrogenase: LMRG_02013. Alternatively: Succinate semialdehyde + NADP+ + H2O <=> Succinate + NADPH + H+ (R00714, EC 1.2.1.16, 1.2.1.79). Catalysed by succinate-semialdehyde dehydrogenase / glutarate-semialdehyde dehydrogenase: LMRG_02013.

Further reactions:
  Acetyl-CoA <=> Acetoacetyl-CoA. 2 Acetyl-CoA <=> CoA + Acetoacetyl-CoA (R00238, EC 2.3.1.9). Catalysed by acetyl-CoA C-acetyltransferase: LMRG_00866.
  Acetoacetyl-CoA + Acetyl-CoA => (S)-3-Hydroxy-3-methylglutaryl-CoA. (S)-3-Hydroxy-3-methylglutaryl-CoA + CoA <=> Acetyl-CoA + H2O + Acetoacetyl-CoA (R01978, EC 2.3.3.10). Catalysed by hydroxymethylglutaryl-CoA synthase: LMRG_00867.
  Pyruvate => Acetyl-CoA. Acetyl-CoA + Formate <=> CoA + Pyruvate (R00212, EC 2.3.1.54). Catalysed by formate C-acetyltransferase: LMRG_00858, LMRG_01064.
  Pyruvate => (S)-2-Acetolactate. (S)-2-Acetolactate + CO2 <=> 2 Pyruvate (R00226, EC 2.2.1.6). Catalysed by acetolactate synthase I/II/III large subunit: LMRG_01132, LMRG_01154; acetolactate synthase I/III small subunit: LMRG_01133.
  (S)-2-Acetolactate => (R)-Acetoin. (S)-2-Acetolactate <=> (R)-Acetoin + CO2 (R02948, EC 4.1.1.5). Catalysed by acetolactate decarboxylase: LMRG_01140.
  Pyruvate => Acetyl-CoA. 2 Reduced ferredoxin + Acetyl-CoA + CO2 + 2 H+ <=> 2 Oxidized ferredoxin + Pyruvate + CoA (R01196, EC 1.2.7.1). Catalysed by pyruvate-ferredoxin/flavodoxin oxidoreductase: LMRG_02252.
  Butanal => Butanoyl-CoA. Butanal + CoA + NAD+ <=> Butanoyl-CoA + NADH + H+ (R01172, EC 1.2.1.10). Catalysed by acetaldehyde dehydrogenase (acetylating): LMRG_00625; acetaldehyde dehydrogenase / alcohol dehydrogenase: LMRG_01332.
  Butanoyl-CoA <=> Butanoylphosphate. Butanoyl-CoA + Orthophosphate <=> CoA + Butanoylphosphate (R01174, EC 2.3.1.19). Catalysed by phosphate butyryltransferase: LMRG_00819.
  Butanoic acid <=> Butanoylphosphate. ATP + Butanoic acid <=> ADP + Butanoylphosphate (R01688, EC 2.7.2.7). Catalysed by butyrate kinase: LMRG_00820.

Compounds on the reference map, across all species:
Pyruvate; Acetyl-CoA; L-Glutamate; 2-Oxoglutarate; Succinate; Succinyl-CoA; Fumarate; Methanol; Butanoyl-CoA; Acetoacetate; Acetone; Succinate semialdehyde; Butanoic acid; Acetoacetyl-CoA; 4-Aminobutanoate; (S)-3-Hydroxy-3-methylglutaryl-CoA; (R)-Malate; Diacetyl; (R)-Acetoin; Crotonoyl-CoA; 4-Hydroxybutanoic acid; (R)-3-Hydroxybutanoate; (S)-3-Hydroxybutanoyl-CoA; Maleic acid; Butanal; (S)-Acetoin; Propan-2-ol; Vinylacetyl-CoA; Glutaconyl-1-CoA; Butanoylphosphate; 2-Hydroxyglutarate; (R,R)-Butane-2,3-diol; (S,S)-Butane-2,3-diol; 2-Hydroxyglutaryl-CoA; (R)-3-Hydroxybutanoyl-CoA; (R)-3-((R)-3-Hydroxybutanoyloxy)butanoate; (S)-2-Acetolactate; 1-Butanol; Poly-beta-hydroxybutyrate; 3-Butynoate; 3-Butyn-1-al; 3-Butyn-1-ol; 4-Hydroxybutyryl-CoA; Methyl acetate; meso-2,3-Butanediol; Propane; Butane

This pathway is Butanoate metabolism - Listeria monocytogenes 10403S (serotype 1/2a).
KEGG pathway lmt00650
Class: Metabolism > Carbohydrate metabolism

Related pathways:
  Glycolysis / Gluconeogenesis; Citrate cycle (TCA cycle); Alanine, aspartate and glutamate metabolism; Arginine and proline metabolism; Pyruvate metabolism; Vitamin B6 metabolism
